guanosine nucleotides degradation I in Bacteroides caecimuris
Subsystem of I48 (AGStecher/OMM12-Resource), a genome-scale metabolic model of Bacteroides caecimuris. It holds 27 reactions and 2 genes.

1. Adenosine 5'-monophosphate phosphohydrolase, EC 3.1.3.5
   H2O + AMP -> Phosphate + Adenosine  (cytosol)
   Genes: QQR18680_1

2. Adenosine ribohydrolase, EC 3.2.2.1
   H2O + Adenosine -> Adenine + D-Ribose  (cytosol)
   Genes: QQR16058_1

3. Xanthosine ribohydrolase, EC 3.2.2.1
   H2O + Xanthosine <-> D-Ribose + XAN  (cytosol)
   Genes: QQR16058_1

4. N-D-ribosylpurine ribohydrolase, EC 3.2.2.1
   H2O + Nebularine <-> D-Ribose + Purine  (cytosol)
   Genes: QQR16058_1

5. N-D-ribosylpurine ribohydrolase, EC 3.2.2.1
   H2O + Nebularine <-> Purine + beta-D-Ribofuranose  (cytosol)
   Genes: QQR16058_1

6. Adenosine ribohydrolase, EC 3.2.2.1
   H2O + Adenosine <-> Adenine + beta-D-Ribofuranose  (cytosol)
   Genes: QQR16058_1

7. Guanosine ribohydrolase, EC 3.2.2.1
   H2O + Guanosine <-> Guanine + beta-D-Ribofuranose  (cytosol)
   Genes: QQR16058_1

8. Inosine ribohydrolase, EC 3.2.2.1
   H2O + Inosine <-> HYXN + beta-D-Ribofuranose  (cytosol)
   Genes: QQR16058_1

9. Xanthosine ribohydrolase, EC 3.2.2.1
   H2O + Xanthosine <-> XAN + beta-D-Ribofuranose  (cytosol)
   Genes: QQR16058_1

10. Cytidine-5'-monophosphate phosphohydrolase, EC 3.1.3.5
   H2O + CMP -> Phosphate + Cytidine  (cytosol)
   Genes: QQR18680_1

11. Uridine 5'-monophosphate phosphohydrolase, EC 3.1.3.5
   H2O + UMP -> Phosphate + Uridine  (cytosol)
   Genes: QQR18680_1

12. Inosine 5'-monophosphate phosphohydrolase, EC 3.1.3.5
   H2O + IMP -> Phosphate + Inosine  (cytosol)
   Genes: QQR18680_1

13. Inosine ribohydrolase, EC 3.2.2.1
   H2O + Inosine -> D-Ribose + HYXN  (cytosol)
   Genes: QQR16058_1

14. Guanosine 5'-monophosphate phosphohydrolase, EC 3.1.3.5
   H2O + GMP -> Phosphate + Guanosine  (cytosol)
   Genes: QQR18680_1

15. Guanosine ribohydrolase, EC 3.2.2.1
   H2O + Guanosine -> D-Ribose + Guanine  (cytosol)
   Genes: QQR16058_1

16. Thymidylate 5'-phosphohydrolase, EC 3.1.3.5
   H2O + dTMP -> Phosphate + Thymidine  (cytosol)
   Genes: QQR18680_1

17. 2'-Deoxycytidine 5'-monophosphate phosphohydrolase, EC 3.1.3.5
   H2O + dCMP -> Phosphate + Deoxycytidine  (cytosol)
   Genes: QQR18680_1

18. 2'-Deoxyguanosine 5'-monophosphate phosphohydrolase, EC 3.1.3.5
   H2O + dGMP -> Phosphate + Deoxyguanosine  (cytosol)
   Genes: QQR18680_1

19. 2'-Deoxyadenosine 5'-monophosphate phosphohydrolase, EC 3.1.3.5
   H2O + dAMP -> Phosphate + Deoxyadenosine  (cytosol)
   Genes: QQR18680_1

20. 2'-Deoxyuridine 5'-monophosphate phosphohydrolase, EC 3.1.3.5
   H2O + dUMP -> Phosphate + Deoxyuridine  (cytosol)
   Genes: QQR18680_1

21. Nicotinamide ribonucleotide phosphohydrolase, EC 3.1.3.5
   H2O + Nicotinamide ribonucleotide -> Phosphate + N-Ribosylnicotinamide  (cytosol)
   Genes: QQR18680_1

22. N-Ribosylnicotinamide ribohydrolase, EC 3.2.2.1
   H2O + N-Ribosylnicotinamide -> H+ + D-Ribose + Nicotinamide  (cytosol)
   Genes: QQR16058_1

23. N-ribosylnicotinamide ribohydrolase, EC 3.2.2.1
   H2O + N-Ribosylnicotinamide -> H+ + Nicotinamide + beta-D-Ribofuranose  (cytosol)
   Genes: QQR16058_1

24. Xanthosine 5'-phosphate phosphohydrolase, EC 3.1.3.5
   H2O + XMP -> Phosphate + Xanthosine  (cytosol)
   Genes: QQR18680_1

25. Nicotinate D-ribonucleotide phosphohydrolase, EC 3.1.3.5
   H2O + Nicotinate ribonucleotide -> Phosphate + Nicotinate D-ribonucleoside  (cytosol)
   Genes: QQR18680_1

26. 5'-ribonucleotide phosphohydrolase, EC 3.1.3.5
   H2O + 5'-Ribonucleotide -> H+ + Phosphate + Ribonucleoside  (cytosol)
   Genes: QQR18680_1

27. 5'-nucleotidase (dIMP), EC 3.1.3.5
   H2O + dIMP -> Phosphate + Deoxyinosine  (cytosol)
   Genes: QQR18680_1

Genes: QQR18680_1, QQR16058_1